phaeogem Phytophthora infestans: 6-hydroxymethyl-dihydropterin diphosphate biosynthesis III (Chlamydia)
Organism: Phytophthora infestans
3 reactions and 9 genes.

1. GTP 7,8-8,9-dihydrolase (pyrophosphate-forming) (GTP-CYCLOHYDRO-II-RXN)
   4 H2O + GTP -> 3 H+ + 2 phosphate + 2,5-diamino-6-(5-phospho-D-ribosylamino)pyrimidin-4(3H)-one + formate  (cytosol)
   Genes: (PITG_19448T0) or (PITG_14918T0 and PITG_14920T0) or (PITG_09579T0 and PITG_09637T0) or (PITG_17993T0) or (PITG_16024T0) or (PITG_09698T0)

2. 2-Amino-4-hydroxy-6-(D-erythro-1,2,3-trihydroxypropyl)-7,8- (H2NEOPTERINALDOL-RXN)
   D-erythro-7,8-dihydroneopterin -> glycolaldehyde + 6-(hydroxymethyl)-7,8-dihydropterin  (cytosol)
   Genes: PITG_08129T0

3. ATP:2-amino-4-hydroxy-6-hydroxymethyl-7,8-dihydropteridine (H2PTERIDINEPYROPHOSPHOKIN-RXN)
   6-(hydroxymethyl)-7,8-dihydropterin + ATP -> H+ + (7,8-dihydropterin-6-yl)methyl diphosphate + AMP  (cytosol)
   Genes: PITG_08129T0

Genes: PITG_19448T0, PITG_14918T0, PITG_14920T0, PITG_09579T0, PITG_09637T0, PITG_17993T0, PITG_16024T0, PITG_09698T0, PITG_08129T0